Path2Models BMID000000140899: Dioxin degradation
Organism: Streptococcus suis (strain SC84)
2 reactions and 3 genes.
The model assigns no subsystems; reactions are grouped by the KEGG pathway of their KEGG reaction, so a group may be only a fragment of its pathway. Arrows are two-way because the pipeline did not curate directions.

1. acetaldehyde:NAD+ oxidoreductase (CoA-acetylating) (MNXR353_i), EC 1.2.1.10
   H(+) + NADH(2-) + acetyl-CoA(4-) ⇌ CoA + acetaldehyde + NAD(+)  (intracellular)
   Genes: SSUSC84_0250 or MetaCyc_GJFC_288_MONOMER
   KEGG R00228

2. R03966 (MNXR59574_i), EC 5.3.2.-, 5.3.2.6
   (3E)-2-oxohex-3-enedioate ⇌ (3E)-2-oxohex-3-enedioate  (intracellular)
   Genes: SSUSC84_0749
   KEGG R03966

Genes: SSUSC84_0749, SSUSC84_0250, MetaCyc_GJFC_288_MONOMER